Fatty acid elongation in Desulfomicrobium orale DSM 12838
Subsystem of 888061.5 (emmamglass/ProbioticsAndWomensHealth), a genome-scale metabolic model of Desulfomicrobium orale DSM 12838. It holds 13 reactions and 2 genes.
The model file names no subsystems; reactions are grouped by the subsystem or pathway that their identifiers have in BiGG, VMH, KEGG or MetaCyc, so a group may be only a fragment of its pathway.
Gene identifiers with a prefix, such as cbw:RR42_s3042, appear to be sequence matches in KEGG and can belong to other species.

1. 3-Hydroxyacyl-Coa Dehydrogenase (C16:0) (rxn34739_c), EC 1.1.1.211, 1.1.1.35
   3-Oxopalmitoyl-CoA + NADH + H+ ⇌ (S)-3-Hydroxyhexadecanoyl-CoA + NAD  (cytosol)
   Genes: cbw:RR42_s3042

2. Enoyl-Coa Hydratase (C16:0) (rxn34733_c), EC 4.2.1.17, 4.2.1.74
   (S)-3-Hydroxyhexadecanoyl-CoA ⇌ H2O + (2E)-Hexadecenoyl-CoA  (cytosol)
   Genes: dex:HWD60_13890

3. 3-Hydroxyacyl-Coa Dehydrogenase (C8:0) (rxn34735_c), EC 1.1.1.211, 1.1.1.35
   3-Oxooctanoyl-CoA + NADH + H+ ⇌ (S)-Hydroxyoctanoyl-CoA + NAD  (cytosol)
   Genes: cbw:RR42_s3042

4. Enoyl-Coa Hydratase (C8:0) (rxn34729_c), EC 4.2.1.17, 4.2.1.74
   (S)-Hydroxyoctanoyl-CoA ⇌ H2O + (2E)-Octenoyl-CoA  (cytosol)
   Genes: dex:HWD60_13890

5. 3-Hydroxyacyl-Coa Dehydrogenase (C10:0) (rxn34736_c), EC 1.1.1.211, 1.1.1.35
   3-Oxodecanoyl-CoA + NADH + H+ ⇌ (S)-Hydroxydecanoyl-CoA + NAD  (cytosol)
   Genes: cbw:RR42_s3042

6. Enoyl-Coa Hydratase (C10:0) (rxn34730_c), EC 4.2.1.17, 4.2.1.74
   (S)-Hydroxydecanoyl-CoA ⇌ H2O + (2E)-Decenoyl-CoA  (cytosol)
   Genes: dex:HWD60_13890

7. 3-Hydroxyacyl-Coa Dehydrogenase (C12:0) (rxn34737_c), EC 1.1.1.211, 1.1.1.35
   3-Oxododecanoyl-CoA + NADH + H+ ⇌ (S)-3-Hydroxydodecanoyl-CoA + NAD  (cytosol)
   Genes: cbw:RR42_s3042

8. Enoyl-Coa Hydratase (C12:0) (rxn34731_c), EC 4.2.1.17, 4.2.1.74
   (S)-3-Hydroxydodecanoyl-CoA ⇌ H2O + (2E)-Dodecenoyl-CoA  (cytosol)
   Genes: dex:HWD60_13890

9. 3-Hydroxyacyl-Coa Dehydrogenase (C6:0) (rxn34734_c), EC 1.1.1.211, 1.1.1.35
   3-Oxohexanoyl-CoA + NADH + H+ ⇌ (S)-Hydroxyhexanoyl-CoA + NAD  (cytosol)
   Genes: cbw:RR42_s3042

10. Enoyl-Coa Hydratase (C6:0) (rxn34728_c), EC 4.2.1.-, 4.2.1.17, 4.2.1.74
   (S)-Hydroxyhexanoyl-CoA ⇌ H2O + (2E)-Hexenoyl-CoA  (cytosol)
   Genes: dex:HWD60_13890

11. 3-Hydroxyacyl-Coa Dehydrogenase (C14:0) (rxn34738_c), EC 1.1.1.211, 1.1.1.35
   3-Oxotetradecanoyl-CoA + NADH + H+ ⇌ (S)-3-Hydroxytetradecanoyl-CoA + NAD  (cytosol)
   Genes: cbw:RR42_s3042

12. Enoyl-Coa Hydratase (C14:0) (rxn34732_c), EC 4.2.1.17, 4.2.1.74
   (S)-3-Hydroxytetradecanoyl-CoA ⇌ H2O + (2E)-Tetradecenoyl-CoA  (cytosol)
   Genes: dex:HWD60_13890

13. (3S)-3-Hydroxyacyl-CoA hydro-lyase (rxn06216_c), EC 4.2.1.-, 4.2.1.134, 4.2.1.17
   (S)-3-Hydroxyacyl-CoA ⇌ trans-2-Enoyl-CoA + H2O  (cytosol)
   Genes: dex:HWD60_13890